Fischerella-sp-NIES-3754 (paromita98/RECONSTRUCTION-OF-GENOME-SCALE-METABOLIC-MODEL): PHLOROGLUCINOL-DEG-PWY
Organism: an organism or community that the file does not name
8 reactions and 1 gene.

- NADP + Dihydrophloroglucinol ⇌ H+ + NADPH + Phloroglucinol in the cytosol. dihydrophloroglucinol:NADP+ oxidoreductase (EC 1.3.1.57), no gene assigned. MetaNetX MNXR109470.
- H2O + Dihydrophloroglucinol → H+ + 3-Hydroxy-5-oxohexanoate in the cytosol. rxn07622 (EC 3.7.1.-), no gene assigned. MetaNetX MNXR111416.
- H+ + Acetyl-CoA + 3-Hydroxy-5-oxohexanoate ⇌ Acetate + 3-Hydroxy-5-oxohexanoyl-CoA in the cytosol. 3-hydroxy-5-oxohexanoyl-CoA:acetate CoA-transferase (EC 2.8.3.1, 2.8.3.8), encoded by NZ_AP017305_1_3022753_3021707. KEGG R07832; MetaNetX MNXR111417.
- Acetate + Butyryl-CoA ⇌ Acetyl-CoA + Butyrate in the cytosol. Butanoyl-CoA:acetate CoA-transferase (EC 2.8.3.1, 2.8.3.8), encoded by NZ_AP017305_1_3022753_3021707. KEGG R01179; MetaNetX MNXR106854.
- Acetate + Acetoacetyl-CoA ⇌ Acetyl-CoA + Acetoacetate in the cytosol. Acetoacetyl-CoA:acetate CoA-transferase (EC 2.8.3.1, 2.8.3.8), encoded by NZ_AP017305_1_3022753_3021707. KEGG R01359; MetaNetX MNXR95193.
- CoA + 3-Hydroxy-5-oxohexanoyl-CoA ⇌ H+ + Acetyl-CoA + (S)-3-Hydroxybutyryl-CoA in the cytosol. rxn07624 (EC 2.3.1.-), no gene assigned. KEGG R07833; MetaNetX MNXR111418.
- Acetyl-CoA + Hexanoate ⇌ Acetate + Hexanoyl-CoA in the cytosol. Acetyl-CoA:hexanoate-CoA transferase (EC 2.8.3.1, 2.8.3.8), encoded by NZ_AP017305_1_3022753_3021707.
- Acetate + Acyl-CoA → H+ + Acetyl-CoA + Alkanate in the cytosol. Acyl-CoA:acetate CoA-transferase (EC 2.8.3.1, 2.8.3.8), encoded by NZ_AP017305_1_3022753_3021707. KEGG R00393; MetaNetX MNXR106511.